Pathway: Peroxisome - Novosphingobium sp. ES2-1
KEGG pathway novo04146
Organism: Novosphingobium sp. ES2-1 (Prokaryotes > Bacteria > Alphaproteobacteria > Novosphingobium)
Projected from a reference pathway through KEGG orthologs, so not all of it need apply to this organism.
Only part of this genome's gene assignments is listed here.
Class: Cellular Processes > Transport and catabolism

[Genes]
* IM701_11700: NADP-dependent isocitrate dehydrogenase [K00031; EC 1.1.1.42]
* IM701_00075: hydroxymethylglutaryl-CoA lyase [K01640; EC 4.1.3.4]
* IM701_06855: CoA transferase [K01796; EC 5.1.99.4]
* IM701_00145: long-chain fatty acid--CoA ligase [K01897; EC 6.2.1.3]
* nudC (IM701_03480): (GenBank) NAD(+) diphosphatase [K03426; EC 3.6.1.22]
* IM701_17570: catalase [K03781; EC 1.11.1.6]
* IM701_01000: superoxide dismutase [K04564; EC 1.15.1.1]
* IM701_20615: superoxide dismutase [K04564; EC 1.15.1.1]
* IM701_20895: superoxide dismutase [K04564; EC 1.15.1.1]
* IM701_21630: superoxide dismutase [K04564; EC 1.15.1.1]
* IM701_02795: superoxide dismutase family protein [K04565; EC 1.15.1.1]
